Chlorocyclohexane and chlorobenzene degradation in Arabidopsis thaliana
Subsystem of Arabidopsis (sysbiolux/ISB705MetabolicNetworkModeling), a genome-scale metabolic model of Arabidopsis thaliana. It holds 5 reactions and 3 genes.
The model file names no subsystems; reactions are grouped by the subsystem or pathway that their identifiers have in BiGG, VMH, KEGG or MetaCyc, so a group may be only a fragment of its pathway.

reaction | equation | compartment | EC | gene rule | PMID
2,5-dichloro-2,5-cyclohexadiene-1,4-diol:NAD+ oxidoreductase | NAD+ + 2,5-Dichloro-2,5-cyclohexadiene-1,4-diol <-> H+ + NADH + 2,5-Dichlorohydroquinone | cytoplasm | - | AT1G75280 | -
4-hydroxybutyryl-CoA dehydratase | NAD+ + 3,6-Dichloro-cis-1,2-dihydroxycyclohexa-3,5-diene <-> H+ + NADH + 3,6-Dichlorocatechol | cytoplasm | - | AT1G75280 | -
Benzoyl acetate: CoA ligase | H2O + cis-2-Chloro-4-carboxymethylenebut-2-en-1,4-olide <-> H+ + 2-Chloromaleylacetate | cytoplasm | - | AT2G32520 | -
4-carboxymethylenebut-2-en-4-olide lactonohydrolase | H2O + trans-4-Carboxymethylenebut-2-en-4-olide <-> H+ + 2-Maleylacetate | cytoplasm | - | AT2G32520 | -
shikimate:NAD+ 3-oxidoreductase | H+ + Oxygen + NADPH + p-Benzenediol <-> H2O + NADP+ + Benzene-1,2,4-triol | cytoplasm | - | YUC3 | -